S1SBMLmodel (stellaprins/Human1_RPE-PR): Tyrosine degradation
Organism: Homo sapiens
6 reactions and 6 genes.

1. TYRTA L-Tyrosine + 2-Oxoglutarate --> 3-(4-Hydroxyphenyl)pyruvate + L-Glutamate, EC 2.6.1.1, 2.6.1.5
   2-Oxoglutarate + L-Tyrosine ⇌ 3-(4-Hydroxyphenyl)pyruvate + L-Glutamate  (cytosol)
   Genes: GOT1
   Note: Model Reaction Number: 281
Description: L-Tyrosine + 2-Oxoglutarate --> 3-(4-Hydroxyphenyl)pyruvate + L-Glutamate
Recon2 id: TYRTA
Recon2 formula: akg[c] + tyr_L[c] --> 34hpp[c] + glu_L[c]
KEGG id: R00734
GENE_LIST: GOT1
HGNC:4432
Gene name: glutamic-oxaloacetic transaminase 1, soluble
MitoCarta: FALSE
MitoCarta score: -2.9098
Directionality rationale: HumanCyc
HPA mRNA level in heart tissue: High
HPA protein level in heart tissue: ND

2. 34HPPOR 3-(4-Hydroxyphenyl)pyruvate + Oxygen --> Homogentisate + CO2, EC 1.13.11.27
   3-(4-Hydroxyphenyl)pyruvate + Oxygen → CO2 + Homogentisate  (cytosol)
   Genes: HPD
   Note: Model Reaction Number: 283
Description: 3-(4-Hydroxyphenyl)pyruvate + Oxygen --> Homogentisate + CO2
Recon2 id: 34HPPOR
Recon2 formula: o2[c] + 34hpp[c] -> co2[c] + hgentis[c]
KEGG id: R02521
GENE_LIST: HPD
HGNC:5147
Gene name: 4-hydroxyphenylpyruvate dioxygenase
MitoCarta: FALSE
MitoCarta score: -9.2075
Directionality rationale: HumanCyc, KEGG, Delta G 109.7kJ/mol, CO2 production, Oxygen consumption
HPA mRNA level in heart tissue: Low
HPA protein level in heart tissue: Not detected

3. HGNTOR Homogentisate + Oxygen --> 4-Maleylacetoacetate, EC 1.13.11.5
   Homogentisate + Oxygen → 4-Maleylacetoacetate + H  (cytosol)
   Genes: HGD
   Note: Model Reaction Number: 284
Description: Homogentisate + Oxygen --> 4-Maleylacetoacetate
Recon2 id: HGNTOR
Recon2 formula: o2[c] + hgentis[c] -> h[c] + 4mlacac[c]
KEGG id: R02519
GENE_LIST: HGD
HGNC:4892
Gene name: homogentisate 1,2-dioxygenase
MitoCarta: FALSE
MitoCarta score: -5.1848
Directionality rationale: HumanCyc, Brenda, KEGG, Delta G 81.9kJ/mol, Oxygen consumption
HPA mRNA level in heart tissue: Not detected
HPA protein level in heart tissue: Not detected

4. MACACI 4-Maleylacetoacetate --> 4-Fumarylacetoacetate, EC 5.2.1.2
   4-Maleylacetoacetate → 4-Fumarylacetoacetate  (cytosol)
   Genes: GSTZ1
   Note: Model Reaction Number: 285
Description: 4-Maleylacetoacetate --> 4-Fumarylacetoacetate
Recon2 id: MACACI
Recon2 formula: 4mlacac[c] -> 4fumacac[c]
KEGG id: R03181
GENE_LIST: GSTZ1
HGNC:4643
Gene name: glutathione S-transferase zeta 1
MitoCarta: TRUE
MitoCarta score: 14.1262
Directionality rationale: HumanCyc, KEGG
HPA mRNA level in heart tissue: Low
HPA protein level in heart tissue: Medium

5. FUMAC 4-Fumarylacetoacetate + H2O --> Acetoacetate + Fumarate, EC 3.7.1.2
   4-Fumarylacetoacetate + H2O → Acetoacetate + Fumarate + H  (cytosol)
   Genes: FAH
   Note: Model Reaction Number: 286
Description: 4-Fumarylacetoacetate + H2O --> Acetoacetate + Fumarate
Recon2 id: FUMAC
Recon2 formula: h2o[c] + 4fumacac[c] -> h[c] + acac[c] + fum[c]
KEGG id: R01364
GENE_LIST: FAH
HGNC:3579
Gene name: fumarylacetoacetate hydrolase (fumarylacetoacetase)
MitoCarta: FALSE
MitoCarta score: -0.3604
Directionality rationale: HumanCyc, KEGG, Delta G 12.8kJ/mol
HPA mRNA level in heart tissue: Medium
HPA protein level in heart tissue: Not detected

6. TYRTB MitoCore L-Tyrosine + H2O + Oxygen --> 3-(4-Hydroxyphenyl)pyruvate + Ammonia + Hydrogen peroxide, EC 1.4.3.2
   H2O + Oxygen + L-Tyrosine → 3-(4-Hydroxyphenyl)pyruvate + Hydrogen peroxide + Ammonia  (cytosol)
   Genes: IL4I1
   Note: Model Reaction Number: 282
Description: L-Tyrosine + H2O + Oxygen --> 3-(4-Hydroxyphenyl)pyruvate + Ammonia + Hydrogen peroxide
Recon2 id: N/A
Recon2 formula: N/A
KEGG id: R00729
GENE_LIST: IL4I1
HGNC:19094
Gene name: interleukin 4 induced 1
MitoCarta: FALSE
MitoCarta score: -6.2297
Directionality rationale: HumanCyc, KEGG, Delta G 23kJ/mol
HPA mRNA level in heart tissue: Not detected
HPA protein level in heart tissue: Not detected